One subsystem of AGORA2 Enterococcus faecium E0680, a genome-scale metabolic model of Enterococcus faecium E0680, version 2.01: 57 reactions and 25 genes.

1. CDP-glycerol polyglycerophosphate glycerophosphotransferase
   N-Acetyl-beta-D-mannosaminyl-1,4-N-acetyl-D- glucosaminyldiphosphoundecaprenol + 45 CDPglycerol ⇌ 45 CMP + 45 H+ + Prenol-45n teichoic acid  (cytosol)

2. D-alanine-polyphosphoribitol ligase
   45 D-alanine + 45 ATP + Prenol-45n teichoic acid → 45 AMP + 45 H2O + 45 Diphosphate + Prenol-45n teichoic acid-alanine substituted  (cytosol)
   Genes: OGK_RS15835 and OGK_RS15830 and (OGK_RS15845 or OGK_RS15840) and OGK_RS15825

3. Teichoic acid D-alanine substituted export
   Peptidoglycan polymer (n-1 subunits) + Prenol-45n teichoic acid-alanine substituted ⇌ glycerol teichoic acid (n=45), linked, D-ala substituted + Undecaprenyl phosphate  (cytosol)
   Genes: OGK_RS15405 and OGK_RS15410

4. UDP-N-acetylglucosamine:undecaprenylphosphate N-acetylglucosamine -1-phosphate transferase, EC 2.7.8.33
   UDP-N-acetyl-alpha-D-glucosamine(2-) + Undecaprenyl phosphate → UMP + Undecaprenyl diphospho N-acetyl-glucosamine  (cytosol)
   Genes: OGK_RS15460

5. Minor teichoic acid synthesis (n=30)
   H2O + 30 UDP-N-acetyl-D-galactosamine(2-) + 30 UDPglucose ⇌ minor teichoic acid (acetylgalactosamine glucose phosphate, n=30) + 30 UDP + 30 UMP  (cytosol)

6. phospho-N-acetylmuramoyl-pentapeptide-transferase (gamma-glutamate), EC 2.7.8.13
   UDP-N-acetylmuramoyl-L-alanyl-gamma-D-glutamyl-L-lysyl-D-alanyl-D-alanine + Undecaprenyl phosphate → Undecaprenyl-diphospho-N-acetylmuramoyl-L-alanyl-gamma-D-glutamyl-L-lysyl-D-alanyl-D-alanine + UMP  (cytosol)
   Genes: OGK_RS15625

7. UDP-N-acetylglucosamine-N-acetylmuramyl-(pentapeptide)pyrophosphoryl-undecaprenol N-acetylglucosamine transferase, EC 2.4.1.227
   Undecaprenyl-diphospho-N-acetylmuramoyl-L-alanyl-gamma-D-glutamyl-L-lysyl-D-alanyl-D-alanine + UDP-N-acetyl-alpha-D-glucosamine(2-) → H+ + Undecaprenyl-diphospho-N-acetylmuramoyl-(N-acetylglucosamine)-L-alanyl-gamma-D-glutamyl-L-lysyl-D-alanyl-D-alanine + UDP  (cytosol)
   Genes: OGK_RS15615

8. glutamine synthetase (uaaGgla), EC 6.3.1.2
   ATP + Ammonium + Undecaprenyl-diphospho-N-acetylmuramoyl-(N-acetylglucosamine)-L-alanyl-gamma-D-glutamyl-L-lysyl-D-alanyl-D-alanine → ADP + H+ + phosphate + Undecaprenyl-diphospho-N-acetylmuramoyl-(N-acetylglucosamine)-L-alanyl-D-isoglutaminyl-L-lysyl-D-alanyl-D-alanine  (cytosol)
   Genes: OGK_RS16020

9. phospho-N-acetylmuramoyl-pentapeptide-transferase (meso-2,6-diaminopimelate), EC 2.7.8.13
   Undecaprenyl phosphate + UDP-N-acetylmuramoyl-L-alanyl-D-glutamyl-meso-2,6-diaminopimeloyl-D-alanyl-D-alanine → Undecaprenyl-diphospho-N-acetylmuramoyl-L-alanyl-D-glutamyl-meso-2,6-diaminopimeloyl-D-alanyl-D-alanine + UMP  (cytosol)
   Genes: OGK_RS15625

10. UDP-N-acetylglucosamine-N-acetylmuramyl-(pentapeptide)pyrophosphoryl-undecaprenol N-acetylglucosamine transferase, EC 2.4.1.227
   UDP-N-acetyl-alpha-D-glucosamine(2-) + Undecaprenyl-diphospho-N-acetylmuramoyl-L-alanyl-D-glutamyl-meso-2,6-diaminopimeloyl-D-alanyl-D-alanine → H+ + Undecaprenyl-diphospho-N-acetylmuramoyl-(N-acetylglucosamine)-L-ala-D-glu-meso-2,6-diaminopimeloyl-D-ala-D-ala + UDP  (cytosol)
   Genes: OGK_RS15615

11. glutamine synthetase (uaagmda), EC 6.3.1.2
   ATP + Ammonium + Undecaprenyl-diphospho-N-acetylmuramoyl-(N-acetylglucosamine)-L-ala-D-glu-meso-2,6-diaminopimeloyl-D-ala-D-ala → ADP + H+ + phosphate + Undecaprenyl-diphospho-N-acetylmuramoyl-(N-acetylglucosamine)-L-alanyl-D-glutaminyl-meso-2,6-diaminopimeloyl-D-alanyl-D-alanine  (cytosol)
   Genes: OGK_RS16020

12. Peptidoglycan subunit synthesis
   Peptidoglycan polymer (n-1 subunits) + H+ + Undecaprenyl-diphospho-N-acetylmuramoyl-(N-acetylglucosamine)-L-ala-D-glu-meso-2,6-diaminopimeloyl-D-ala-D-ala → Peptidoglycan polymer (n subunits) + CO2 + Undecaprenyl diphosphate  (cytosol)
   Genes: OGK_RS07755 or OGK_RS10245 or OGK_RS18655

13. undecaprenyl-diphosphatase, EC 3.6.1.27
   H2O + Undecaprenyl diphosphate → H+ + phosphate + Undecaprenyl phosphate  (cytosol)
   Genes: OGK_RS10590

14. Teichoic acid glucose substituted export
   Peptidoglycan polymer (n-1 subunits) + Prenol-45n teichoic acid-glucose substituted ⇌ glycerol teichoic acid (n=45), linked, glucose substituted + Undecaprenyl phosphate  (cytosol)
   Genes: OGK_RS15405 and OGK_RS15410

15. Teichoic acid unsubstituted export
   Peptidoglycan polymer (n-1 subunits) + Prenol-45n teichoic acid ⇌ glycerol teichoic acid (n=45), linked, unsubstituted + Undecaprenyl phosphate  (cytosol)
   Genes: OGK_RS15405 and OGK_RS15410

16. Polyglycerol-phosphate alpha-glucosyltransferase
   Prenol-45n teichoic acid + 45 UDPglucose ⇌ 45 H+ + Prenol-45n teichoic acid-glucose substituted + 45 UDP  (cytosol)

17. glucosamine-1-phosphate N-acetyltransferase, EC 2.3.1.157
   Acetyl-CoA + D-Glucosamine 1-phosphate → N-Acetyl-D-glucosamine 1-phosphate + CoA + H+  (cytosol)
   Genes: 1138886.3.2054_5_4.peg

18. glutamine synthetase (uaaAgld), EC 6.3.1.2
   ATP + Ammonium + Undecaprenyl-diphospho-N-acetylmuramoyl-(N-acetylglucosamine)-L-alanyl-D-glutamyl-L-lysyl-D-alanyl-D-alanine → ADP + H+ + phosphate + Undecaprenyl-diphospho-N-acetylmuramoyl-(N-acetylglucosamine)-L-alanyl-D-glutaminyl-L-lysyl-D-alanyl-D-alanine  (cytosol)
   Genes: OGK_RS16020

19. Hexadecanoyl(palmitoyl)-glycerol-3-phosphate O-acyltransferase
   Glycerol 3-phosphate + fa6coa,Iso-C16:0 CoA Isohexadecanoyl-CoA ⇌ 1-hexadecanoyl-sn-glycerol 3-phosphate + CoA  (cytosol)
   Genes: OGK_RS11110 and OGK_RS12560

20. isoheptadecanoyl-UDP-glucosyltransferase (monoglucosyl)
   1,2-Diisoheptadecanoyl-sn-glycerol + UDPglucose ⇌ H+ + Monoglucosyl-1,2 diisoheptadecanoylglycerol + UDP  (cytosol)

21. isoheptadecanoyl-UDP-glucosyltransferase (diglucosyl)
   Monoglucosyl-1,2 diisoheptadecanoylglycerol + UDPglucose ⇌ Diglucosyl-1,2 diisoheptadecanoylglycerol + H+ + UDP  (cytosol)

22. isoheptadecanoyl-lipoteichoic acid synthesis (n=24), linked, unsubstituted, EC 2.7.8.12
   24 CDPglycerol + Diglucosyl-1,2 diisoheptadecanoylglycerol ⇌ 24 CMP + 24 H+ + Isoheptadecanoyllipoteichoic acid (n=24), linked, unsubstituted  (cytosol)

23. Isoheptadecanoyl-lipoteichoic acid synthesis n=24 linked glucose substituted
   Isoheptadecanoyllipoteichoic acid (n=24), linked, unsubstituted + 24 UDPglucose ⇌ 24 H+ + Isoheptadecanoyllipoteichoic acid (n=24), linked, glucose substituted + 24 UDP  (cytosol)

24. Isoheptadecanoyl-lipoteichoic acid synthesis n=24 unlinked D-alanine substituted
   24 D-alanine + 24 ATP + Isoheptadecanoyllipoteichoic acid (n=24), linked, unsubstituted → 24 AMP + 24 H2O + Isoheptadecanoyllipoteichoic acid (n=24), linked, D-alanine substituted + 24 Diphosphate  (cytosol)
   Genes: OGK_RS15825

25. isoheptadecanoyl-lipoteichoic acid synthesis (n=24), linked, N-acetylglucosamine substituted, EC 2.7.8.-
   Isoheptadecanoyllipoteichoic acid (n=24), linked, unsubstituted + 24 UDP-N-acetyl-alpha-D-glucosamine(2-) ⇌ 24 H+ + Isoheptadecanoyllipoteichoic acid (n=24), linked, N-acetyl-D-glucosamine + 24 UDP  (cytosol)
   Genes: OGK_RS15460

26. phosphoglucosamine mutase, EC 5.4.2.10
   D-Glucosamine 1-phosphate ⇌ D-Glucosamine 6-phosphate  (cytosol)
   Genes: 1138886.3.42_3.peg or 1138886.3.573_3.peg

27. Stearoyl-glycerol-3-phosphate O-acyltransferase
   Glycerol 3-phosphate + Stearoyl-CoA (n-C18:0CoA) → 1-octadecanoyl-sn-glycerol 3-phosphate + CoA  (cytosol)
   Genes: OGK_RS12560 and OGK_RS11110

28. Stearoyl-UDP-glucosyltransferase monoglucosyl
   1,2-Diacyl-sn-glycerol (dioctadecanoyl, n-C18:0) + UDPglucose → H+ + Monoglucosyl-1,2 distearoylglycerol + UDP  (cytosol)

29. Stearoyl-UDP-glucosyltransferase diglucosyl
   Monoglucosyl-1,2 distearoylglycerol + UDPglucose → Diglucosyl-1,2 distearoylglycerol + H+ + UDP  (cytosol)

30. stearoyl-lipoteichoic acid synthesis (n=24), linked, unsubstituted, EC 2.7.8.12
   24 CDPglycerol + Diglucosyl-1,2 distearoylglycerol ⇌ 24 CMP + 24 H+ + Stearoyllipoteichoic acid (n=24), linked, unsubstituted  (cytosol)

31. Stearoyl-lipoteichoic acsd synthesis n=24 linked glucose substituted
   Stearoyllipoteichoic acid (n=24), linked, unsubstituted + 24 UDPglucose ⇌ 24 H+ + Stearoyllipoteichoic acid (n=24), linked, glucose substituted + 24 UDP  (cytosol)

32. Stearoyl-lipoteichoic acid synthesis n=24 unlinked D-alanine substituted
   24 D-alanine + 24 ATP + Stearoyllipoteichoic acid (n=24), linked, unsubstituted → 24 AMP + 24 H2O + 24 Diphosphate + Stearoyllipoteichoic acid (n=24), linked, D-alanine substituted  (cytosol)
   Genes: OGK_RS15825

33. stearoyl-lipoteichoic acid synthesis (n=24), linked, N-acetylglucosamine substituted, EC 2.7.8.-
   Stearoyllipoteichoic acid (n=24), linked, unsubstituted + 24 UDP-N-acetyl-alpha-D-glucosamine(2-) ⇌ 24 H+ + Stearoyllipoteichoic acid (n=24), linked, N-acetyl-D-glucosamine + 24 UDP  (cytosol)
   Genes: OGK_RS15460

34. Tetradecanoyl-CoA(myristoyl)-glycerol-3-phosphate O-acyltransferase
   Glycerol 3-phosphate + Tetradecanoyl-CoA (n-C14:0CoA) ⇌ 1-tetradecanoyl-sn-glycerol 3-phosphate + CoA  (cytosol)
   Genes: OGK_RS11110 and OGK_RS12560

35. DTDP-4-Dehydrorhamnose 3, 5-Epimerase, EC 5.1.3.13
   dTDP-4-dehydro-6-deoxy-alpha-D-glucose(2-) → dTDP-4-dehydro-6-deoxy-L-mannose(2-)  (cytosol)
   Genes: OGK_RS15435

36. anteisoheptadecanoyl-lipoteichoic acid synthesis (n=24), linked, unsubstituted, EC 2.7.8.12
   24 CDPglycerol + Diglucosyl-1,2 dianteisoheptadecanoylglycerol ⇌ Anteisoheptadecanoyllipoteichoic acid (n=24), linked, unsubstituted + 24 CMP + 24 H+  (cytosol)

37. Anteisoheptadecanoyl-lipoteichoic acid synthesis n=24 linked glucose substituted
   Anteisoheptadecanoyllipoteichoic acid (n=24), linked, unsubstituted + 24 UDPglucose ⇌ Anteisoheptadecanoyllipoteichoic acid (n=24), linked, glucose substituted + 24 H+ + 24 UDP  (cytosol)

38. Anteisoheptadecanoyl-lipoteichoic acid synthesis n=24 unlinked D-alanine substituted
   Anteisoheptadecanoyllipoteichoic acid (n=24), linked, unsubstituted + 24 D-alanine + 24 ATP → Anteisoheptadecanoyllipoteichoic acid (n=24), linked, D-alanine substituted + 24 AMP + 24 H2O + 24 Diphosphate  (cytosol)
   Genes: OGK_RS15825

39. anteisoheptadecanoyl-lipoteichoic acid synthesis (n=24), linked, N-acetylglucosamine substituted, EC 2.7.8.-
   Anteisoheptadecanoyllipoteichoic acid (n=24), linked, unsubstituted + 24 UDP-N-acetyl-alpha-D-glucosamine(2-) ⇌ Anteisoheptadecanoyllipoteichoic acid (n=24), linked, N-acetyl-D-glucosamine + 24 H+ + 24 UDP  (cytosol)
   Genes: OGK_RS15460

40. Myristoyl-lipoteichoic acid synthesis n=24 unlinked D-alanine substituted
   24 D-alanine + 24 ATP + Myristoyllipoteichoic acid (n=24), linked, unsubstituted → 24 AMP + 24 H2O + Myristoyllipoteichoic acid (n=24), linked, D-alanine substituted + 24 Diphosphate  (cytosol)
   Genes: OGK_RS15825

41. Palmitoyl-lipoteichoic acid synthesis n=24 unlinked D-alanine substituted
   24 D-alanine + 24 ATP + Palmitoyllipoteichoic acid (n=24), linked, unsubstituted → 24 AMP + 24 H2O + Palmitoyllipoteichoic acid (n=24), linked, D-alanine substituted + 24 Diphosphate  (cytosol)
   Genes: OGK_RS15825

42. Anteisopentadecanoyl-lipoteichoic acid synthesis n=24 unlinked D-alanine substituted
   Anteisopentadecanoyllipoteichoic acid (n=24), linked, unsubstituted + 24 D-alanine + 24 ATP → Anteisopentadecanoyllipoteichoic acid (n=24), linked, D-alanine substituted + 24 AMP + 24 H2O + 24 Diphosphate  (cytosol)
   Genes: OGK_RS15825

43. Isotetradecanoyl-lipoteichoic acid synthesis n=24 unlinked D-alanine substituted
   24 D-alanine + 24 ATP + Isotetradecanoyllipoteichoic acid (n=24), linked, unsubstituted → 24 AMP + 24 H2O + Isotetradecanoyllipoteichoic acid (n=24), linked, D-alanine substituted + 24 Diphosphate  (cytosol)
   Genes: OGK_RS15825

44. Isopentadecanoyl-lipoteichoic acid synthesis n=24 unlinked D-alanine substituted
   24 D-alanine + 24 ATP + Isopentadecanoyllipoteichoic acid (n=24), linked, unsubstituted → 24 AMP + 24 H2O + Isopentadecanoyllipoteichoic acid (n=24), linked, D-alanine substituted + 24 Diphosphate  (cytosol)
   Genes: OGK_RS15825

45. Isohexadecanoyl-lipoteichoic acid synthesis n=24 unlinked D-alanine substituted
   24 D-alanine + 24 ATP + Isohexadecanoyllipoteichoic acid (n=24), linked, unsubstituted → 24 AMP + 24 H2O + Isohexadecanoyllipoteichoic acid (n=24), linked, D-alanine substituted + 24 Diphosphate  (cytosol)
   Genes: OGK_RS15825

46. myristoyl-lipoteichoic acid synthesis (n=24), linked, N-acetylglucosamine substituted, EC 2.7.8.-
   Myristoyllipoteichoic acid (n=24), linked, unsubstituted + 24 UDP-N-acetyl-alpha-D-glucosamine(2-) ⇌ 24 H+ + Myristoyllipoteichoic acid (n=24), linked, N-acetyl-D-glucosamine + 24 UDP  (cytosol)
   Genes: OGK_RS15460

47. palmitoyl-lipoteichoic acid synthesis (n=24), linked, N-acetylglucosamine substituted, EC 2.7.8.-
   Palmitoyllipoteichoic acid (n=24), linked, unsubstituted + 24 UDP-N-acetyl-alpha-D-glucosamine(2-) ⇌ 24 H+ + Palmitoyllipoteichoic acid (n=24), linked, N-acetyl-D-glucosamine + 24 UDP  (cytosol)
   Genes: OGK_RS15460

48. anteisopentadecanoyl-lipoteichoic acid synthesis (n=24), linked, N-acetylglucosamine substituted, EC 2.7.8.-
   Anteisopentadecanoyllipoteichoic acid (n=24), linked, unsubstituted + 24 UDP-N-acetyl-alpha-D-glucosamine(2-) ⇌ Anteisopentadecanoyllipoteichoic acid (n=24), linked, N-acetyl-D-glucosamine + 24 H+ + 24 UDP  (cytosol)
   Genes: OGK_RS15460

49. isotetradecanoyl-lipoteichoic acid synthesis (n=24), linked, N-acetylglucosamine substituted, EC 2.7.8.-
   Isotetradecanoyllipoteichoic acid (n=24), linked, unsubstituted + 24 UDP-N-acetyl-alpha-D-glucosamine(2-) ⇌ 24 H+ + Isotetradecanoyllipoteichoic acid (n=24), linked, N-acetyl-D-glucosamine + 24 UDP  (cytosol)
   Genes: OGK_RS15460

50. isopentadecanoyl-lipoteichoic acid synthesis (n=24), linked, N-acetylglucosamine substituted, EC 2.7.8.-
   Isopentadecanoyllipoteichoic acid (n=24), linked, unsubstituted + 24 UDP-N-acetyl-alpha-D-glucosamine(2-) ⇌ 24 H+ + Isopentadecanoyllipoteichoic acid (n=24), linked, N-acetyl-D-glucosamine + 24 UDP  (cytosol)
   Genes: OGK_RS15460

51. isohexadecanoyl-lipoteichoic acid synthesis (n=24), linked, N-acetylglucosamine substituted, EC 2.7.8.-
   Isohexadecanoyllipoteichoic acid (n=24), linked, unsubstituted + 24 UDP-N-acetyl-alpha-D-glucosamine(2-) ⇌ 24 H+ + Isohexadecanoyllipoteichoic acid (n=24), linked, N-acetyl-D-glucosamine + 24 UDP  (cytosol)
   Genes: OGK_RS15460

52. UDP-N-acetylenolpyruvoylglucosamine reductase, EC 1.1.1.158
   H+ + NADPH + UDP-N-acetyl-3-O-(1-carboxyvinyl)-D-glucosamine → NADP+ + UDP-N-acetylmuramate  (cytosol)
   Genes: OGK_RS07010

53. UDP-N-acetylmuramoyl-L-alanine synthetase, EC 6.3.2.8
   L-alanine + ATP + UDP-N-acetylmuramate → ADP + H+ + phosphate + UDP-N-acetylmuramoyl-L-alanine  (cytosol)
   Genes: OGK_RS09140

54. UDP-N-acetylmuramoyl-L-alanyl-D-glutamate synthetase, EC 6.3.2.9
   ATP + D-Glutamate + UDP-N-acetylmuramoyl-L-alanine → ADP + H+ + phosphate + UDP-N-acetylmuramoyl-L-alanyl-D-glutamate  (cytosol)
   Genes: OGK_RS15620

55. UDP-N-acetylmuramoyl-L-alanyl-D-glutamyl-meso-2,6-diaminopimelate synthetase, EC 6.3.2.13
   meso-2,6-Diaminoheptanedioate + ATP + UDP-N-acetylmuramoyl-L-alanyl-D-glutamate → ADP + H+ + phosphate + UDP-N-acetylmuramoyl-L-alanyl-D-gamma-glutamyl-meso-2,6-diaminopimelate  (cytosol)

56. UDP-N-acetylmuramoyl-L-alanyl-D-glutamyl-meso-2,6-diaminopimeloyl-D-alanyl-D-alanine synthetase, EC 6.3.2.15
   D-Alanyl-D-alanine + ATP + UDP-N-acetylmuramoyl-L-alanyl-D-gamma-glutamyl-meso-2,6-diaminopimelate → ADP + H+ + phosphate + UDP-N-acetylmuramoyl-L-alanyl-D-glutamyl-meso-2,6-diaminopimeloyl-D-alanyl-D-alanine  (cytosol)

57. Undecaprenyl diphosphate synthase, EC 2.5.1.31
   Farnesyl diphosphate + 8 Isopentenyl diphosphate → 8 Diphosphate + Undecaprenyl diphosphate  (cytosol)
   Genes: OGK_RS08590

Subsystem: Cell wall biosynthesis